Penicillin and cephalosporin biosynthesis - Paraburkholderia sp. 22B1P
KEGG pathway pazz00311
Organism: Paraburkholderia sp. 22B1P (Prokaryotes > Bacteria > Betaproteobacteria > Paraburkholderia)
Derived from the reference map by orthology, which does not show that the pathway is active here.
Only part of this genome's gene assignments is listed here.
Class: Metabolism > Biosynthesis of other secondary metabolites

[Reactions]
- Penicillin => 6-Aminopenicillanate. Penicillin + H2O <=> Carboxylate + 6-Aminopenicillanate (R02170, EC 3.5.1.11). Catalysed by penicillin G amidase: PBP221_34050, PBP221_71660.
- Penicillin => Penicilloic acid. Penicillin + H2O <=> Penicilloic acid (R06363, EC 3.5.2.6). Catalysed by beta-lactamase class A: bla (PBP221_15800), bla (PBP221_24480).
